One subsystem of Rectum.out.p_ctg.gfa.seq.fa.len.circular.fa.143 (ParkinsonLab/ChickenGIT_modeling), a genome-scale metabolic model of an organism or community that the file does not name: 12 reactions and 6 genes.

1. Acetyl-CoA carbon-dioxide ligase, EC 2.1.3.15
   Acetyl-CoA + carboxybiotin → Malonyl-CoA + BIOT  (cytosol)
   Genes: Rectum_out_p_ctg_gfa_seq_fa_len_circular_1116390_1115614

2. Malonyl-CoA:[acyl-carrier-protein] S-malonyltransferase, EC 2.3.1.39
   Malonyl-CoA + ACP → CoA + Malonyl-acyl-carrierprotein-  (cytosol)
   Genes: Rectum_out_p_ctg_gfa_seq_fa_len_circular_1121411_1120749 or Rectum_out_p_ctg_gfa_seq_fa_len_circular_1122444_1121512 or Rectum_out_p_ctg_gfa_seq_fa_len_circular_1323579_1325201

3. Octanoyl-[acyl-carrier protein]:malonyl-[acyl-carrier-protein] C-acyltransferase (decarboxylating), EC 2.3.1.179, 2.3.1.41
   H+ + Octanoyl-ACP + Malonyl-acyl-carrierprotein- → CO2 + 3-oxodecanoyl-acp + ACP  (cytosol)
   Genes: Rectum_out_p_ctg_gfa_seq_fa_len_circular_1120634_1119411 or Rectum_out_p_ctg_gfa_seq_fa_len_circular_1121411_1120749 or Rectum_out_p_ctg_gfa_seq_fa_len_circular_1123382_1122471 or Rectum_out_p_ctg_gfa_seq_fa_len_circular_1323579_1325201

4. acetyl-CoA:[acyl-carrier-protein] S-acetyltransferase, EC 2.3.1.85, 2.3.1.86
   Acetyl-CoA + ACP ⇌ CoA + Acetyl-ACP  (cytosol)
   Genes: Rectum_out_p_ctg_gfa_seq_fa_len_circular_1121411_1120749 or Rectum_out_p_ctg_gfa_seq_fa_len_circular_1123382_1122471 or Rectum_out_p_ctg_gfa_seq_fa_len_circular_1323579_1325201

5. Acyl-[acyl-carrier-protein]:malonyl-[acyl-carrier-protein] C-acyltransferase (decarboxylating), EC 2.3.1.179, 2.3.1.41
   H+ + Malonyl-acyl-carrierprotein- + Acetyl-ACP → CO2 + Acetoacetyl-ACP + ACP  (cytosol)
   Genes: Rectum_out_p_ctg_gfa_seq_fa_len_circular_1120634_1119411 or Rectum_out_p_ctg_gfa_seq_fa_len_circular_1121411_1120749 or Rectum_out_p_ctg_gfa_seq_fa_len_circular_1123382_1122471 or Rectum_out_p_ctg_gfa_seq_fa_len_circular_1323579_1325201

6. Tetradecanoyl-[acyl-carrier protein]:malonyl-[acyl-carrier-protein] C-acyltransferase (decarboxylating), EC 2.3.1.179, 2.3.1.41
   H+ + Myristoyl-ACP + Malonyl-acyl-carrierprotein- → CO2 + 3-oxohexadecanoyl-acp + ACP  (cytosol)
   Genes: Rectum_out_p_ctg_gfa_seq_fa_len_circular_1120634_1119411 or Rectum_out_p_ctg_gfa_seq_fa_len_circular_1121411_1120749 or Rectum_out_p_ctg_gfa_seq_fa_len_circular_1123382_1122471 or Rectum_out_p_ctg_gfa_seq_fa_len_circular_1323579_1325201

7. dodecanoyl-[acyl-carrier-protein]:malonyl-[acyl-carrier-protein] C-acyltransferase (decarboxylating), EC 2.3.1.179, 2.3.1.41
   H+ + Dodecanoyl-ACP + Malonyl-acyl-carrierprotein- → CO2 + 3-oxotetradecanoyl-acp + ACP  (cytosol)
   Genes: Rectum_out_p_ctg_gfa_seq_fa_len_circular_1120634_1119411 or Rectum_out_p_ctg_gfa_seq_fa_len_circular_1121411_1120749 or Rectum_out_p_ctg_gfa_seq_fa_len_circular_1123382_1122471 or Rectum_out_p_ctg_gfa_seq_fa_len_circular_1323579_1325201

8. butyryl-[acyl-carrier protein]:malonyl-[acyl-carrier-protein] C-acyltransferase (decarboxylating), EC 2.3.1.179, 2.3.1.41
   H+ + Butyryl-ACP + Malonyl-acyl-carrierprotein- → CO2 + 3-Oxohexanoyl-[acp] + ACP  (cytosol)
   Genes: Rectum_out_p_ctg_gfa_seq_fa_len_circular_1120634_1119411 or Rectum_out_p_ctg_gfa_seq_fa_len_circular_1121411_1120749 or Rectum_out_p_ctg_gfa_seq_fa_len_circular_1123382_1122471 or Rectum_out_p_ctg_gfa_seq_fa_len_circular_1323579_1325201

9. Decanoyl-[acyl-carrier protein]:malonyl-[acyl-carrier-protein] C-acyltransferase (decarboxylating), EC 2.3.1.179, 2.3.1.41
   H+ + Decanoyl-ACP + Malonyl-acyl-carrierprotein- → CO2 + 3-oxododecanoyl-acp + ACP  (cytosol)
   Genes: Rectum_out_p_ctg_gfa_seq_fa_len_circular_1120634_1119411 or Rectum_out_p_ctg_gfa_seq_fa_len_circular_1121411_1120749 or Rectum_out_p_ctg_gfa_seq_fa_len_circular_1123382_1122471 or Rectum_out_p_ctg_gfa_seq_fa_len_circular_1323579_1325201

10. hexanoyl-[acyl-carrier protein]:malonyl-[acyl-carrier-protein] C-acyltransferase (decarboxylating), EC 2.3.1.179, 2.3.1.41
   H+ + Hexanoyl-ACP + Malonyl-acyl-carrierprotein- → CO2 + 3-oxooctanoyl-acp + ACP  (cytosol)
   Genes: Rectum_out_p_ctg_gfa_seq_fa_len_circular_1120634_1119411 or Rectum_out_p_ctg_gfa_seq_fa_len_circular_1121411_1120749 or Rectum_out_p_ctg_gfa_seq_fa_len_circular_1123382_1122471 or Rectum_out_p_ctg_gfa_seq_fa_len_circular_1323579_1325201

11. beta-ketoacyl-ACP synthase (2), EC 2.3.1.180
   H+ + Acetyl-CoA + Malonyl-acyl-carrierprotein- → CoA + CO2 + Acetoacetyl-ACP  (cytosol)
   Genes: Rectum_out_p_ctg_gfa_seq_fa_len_circular_1123382_1122471

12. Acetyl-CoA:carbon-dioxide ligase (ADP-forming), EC 2.1.3.15
   Acetyl-CoA + Carboxybiotin-carboxyl-carrier protein → Malonyl-CoA + Holo-[carboxylase]  (cytosol)
   Genes: Rectum_out_p_ctg_gfa_seq_fa_len_circular_1116390_1115614

Subsystem: fatty acid biosynthesis initiation I